A KEGG organism pathway
Organism: Limnohabitans sp. DCL3 (Prokaryotes > Bacteria > Betaproteobacteria > Limnohabitans)
Genes are placed on KEGG's reference pathway by orthology. The organism may not use every step.
Only part of this genome's gene assignments is listed here.

Reactions
* L-Glutamate => gamma-L-Glutamyl-L-cysteine. ATP + L-Glutamate + L-Cysteine <=> ADP + Orthophosphate + gamma-L-Glutamyl-L-cysteine (R00894, EC 6.3.2.2). Catalysed by glutamate---cysteine ligase: gshA (ACHEXK_00505).

Name of this pathway: Glutathione metabolism - Limnohabitans sp. DCL3
KEGG pathway lik00480
Class: Metabolism > Metabolism of other amino acids
